modelKMX_hLF (edkerk/pcSecYeastSpecies): Reactions with no subsystem (part 20 of 113)
Organism: an organism or community that the file does not name
17128 reactions and 738 genes.

- KLMA 10689 GPI G6 M8 GNG G4[Golgi] => KLMA 10689 GPI G6 M8 GNG G4 mature[Golgi] in the Golgi. KLMA_10689_GPI_G6_M8_GNG_G4 Mature, no gene assigned.
- KLMA 10692 peptide => KLMA 10692 folding in the mitochondrion. KLMA_10692 folding into m, no gene assigned.
- KLMA 10692 folding => KLMA 10692 misfolding in the mitochondrion. KLMA_10692 Misfolding, no gene assigned.
- KLMA 10692 misfolding => KLMA 10692 subunit in the mitochondrion. KLMA_10692 Misfolding, no gene assigned.
- KLMA 10695 peptide => KLMA 10695 folding in the mitochondrion. KLMA_10695 folding into m, no gene assigned.
- KLMA 10695 folding => KLMA 10695 misfolding in the mitochondrion. KLMA_10695 Misfolding, no gene assigned.
- KLMA 10695 misfolding => KLMA 10695 subunit in the mitochondrion. KLMA_10695 Misfolding, no gene assigned.
- KLMA_10707_OG_M1_misf => KLMA_10707_OG_M1_misf_G1 in the endoplasmic reticulum. KLMA 10707 OG M1 ERAD2B, no gene assigned.
- KLMA_10707_OG_M1_misf_G1 => KLMA_10707_OG_M1_misf_G2 in the endoplasmic reticulum. KLMA_10707_OG_M1_ER no real function3, no gene assigned.
- KLMA_10707_OG_M1_misf_G2 => KLMA_10707_OG_M1_misf_G3 in the endoplasmic reticulum. KLMA_10707_OG_M1_ER no real function4, no gene assigned.
- KLMA_10707_OG_M1_misf_G3 => KLMA_10707_OG_M1_misf_G4 in the endoplasmic reticulum. KLMA 10707 OG M1 GPImisfoldII, no gene assigned.
- KLMA_10707_OG_M1_misf_G4 => KLMA_10707_OG_M1_misf_G5 in the endoplasmic reticulum. KLMA 10707 OG M1 sec Cue1p Ubc6p Ubc7p Hrd1p Hrd3p Der1p complex, no gene assigned.
- KLMA_10707_OG_M1_misf_G4 => KLMA_10707_OG_M1_misf_G5 in the endoplasmic reticulum. KLMA 10707 OG M1 ERADM2 sec Cue1p Ubc6p Ubc7p Doa10p complex, no gene assigned.
- KLMA 10707 misfolding => KLMA 10707 subunit in the cytoplasm. KLMA_10707_degradation_misfolding_c, no gene assigned.
- 557 ATP + 557 H2O + KLMA 10707 subunit => 557 H+ + 557 ADP + 557 phosphate + 27 L-glycine + 31 L-serine + 28 L-glutamate + 17 L-glutamine + 40 L-aspartate + 24 L-alanine + 20 L-asparagine + 24 L-arginine + 13 L-threonine + 2 L-cysteine + 12 L-tryptophan + 12 L-methionine + 38 L-leucine + 30 L-valine + 20 L-isoleucine + 20 L-lysine + 22 L-proline + 15 L-histidine + 19 L-phenylalanine + 16 L-tyrosine in the cytoplasm. r_KLMA_10707_subunit_degradation, no gene assigned.
- KLMA_10707_OG_M1_misf => KLMA_10707_OG_M1_misf2 in the endoplasmic reticulum. KLMA 10707 OG M1 cycle accumulation, no gene assigned.
- 3 GDP-alpha-D-mannose[Golgi] + KLMA 10707 OG M1[Golgi] => 3 GDP[Golgi] + KLMA 10707 OG M1 GOG G1[Golgi] in the Golgi. KLMA 10707 OG M1 GLOG Golgi O linked manosylation I sec Kre2p ktr1p ktr3p complex, no gene assigned.
- 2 GDP-alpha-D-mannose[Golgi] + KLMA 10707 OG M1 GOG G1[Golgi] => 2 GDP[Golgi] + KLMA 10707 OG M1 GOG G2[Golgi] in the Golgi. KLMA 10707 OG M1 GLOG Golgi O linked manosylation II sec Mnn1p complex, no gene assigned.
- KLMA 10707 OG M1 GOG G2[Golgi] => KLMA 10707 OG M1 GOG G2 mature[Golgi] in the Golgi. KLMA_10707_OG_M1_GOG_G2 Mature, no gene assigned.
- KLMA_10707_mature => KLMA_10707_folding in the endoplasmic reticulum. KLMA_10707_OG_M1_GOG_G2_mature_GLER3_final demand, no gene assigned.
- KLMA_10710_M9_misf => KLMA_10710_M9_misf_G1 in the endoplasmic reticulum. KLMA 10710 M9 ERAD2B, no gene assigned.
- KLMA_10710_M9_misf_G3 => KLMA_10710_M9_misf_G4 in the endoplasmic reticulum. KLMA 10710 M9 GPImisfoldII, no gene assigned.
- KLMA_10710_M9_misf_G4 => KLMA_10710_M9_misf_G5 in the endoplasmic reticulum. KLMA 10710 M9 sec Cue1p Ubc6p Ubc7p Hrd1p Hrd3p Der1p complex, no gene assigned.
- KLMA_10710_M9_misf_G4 => KLMA_10710_M9_misf_G5 in the endoplasmic reticulum. KLMA 10710 M9 ERADM2 sec Cue1p Ubc6p Ubc7p Doa10p complex, no gene assigned.
- KLMA 10710 misfolding => KLMA 10710 subunit in the cytoplasm. KLMA_10710_degradation_misfolding_c, no gene assigned.
- 1540 ATP + 1540 H2O + KLMA 10710 subunit => 1540 H+ + 1540 ADP + 1540 phosphate + 72 L-glycine + 80 L-serine + 75 L-glutamate + 37 L-glutamine + 64 L-aspartate + 89 L-alanine + 38 L-asparagine + 44 L-arginine + 63 L-threonine + 15 L-cysteine + 13 L-tryptophan + 36 L-methionine + 131 L-leucine + 78 L-valine + 90 L-isoleucine + 76 L-lysine + 60 L-proline + 25 L-histidine + 66 L-phenylalanine + 34 L-tyrosine in the cytoplasm. r_KLMA_10710_subunit_degradation, no gene assigned.
- KLMA_10710_M9_misf => KLMA_10710_M9_misf2 in the endoplasmic reticulum. KLMA 10710 M9 cycle accumulation, no gene assigned.
- 5 GDP-alpha-D-mannose[Golgi] + KLMA 10710 M8[Golgi] => 5 GDP[Golgi] + KLMA 10710 M8 GNG G1[Golgi] in the Golgi. KLMA 10710 M8 GLNG Golgi N linked glycosylation I sec Och1p complex, no gene assigned.
- 5 GDP-alpha-D-mannose[Golgi] + KLMA 10710 M8 GNG G1[Golgi] => 5 GDP[Golgi] + KLMA 10710 M8 GNG G2[Golgi] in the Golgi. KLMA 10710 M8 GLNG Golgi N linked glycosylation II sec MPOLI complex, no gene assigned.
- 39 GDP-alpha-D-mannose[Golgi] + KLMA 10710 M8 GNG G2[Golgi] => 39 GDP[Golgi] + KLMA 10710 M8 GNG G3[Golgi] in the Golgi. KLMA 10710 M8 GLNG Golgi N linked glycosylation III sec MPoLII complex, no gene assigned.
- 5 GDP-alpha-D-mannose[Golgi] + KLMA 10710 M8 GNG G3[Golgi] => 5 GDP[Golgi] + KLMA 10710 M8 GNG G4[Golgi] in the Golgi. KLMA 10710 M8 GLNG Golgi N linked glycosylation II sec Mnn1p Mnn2p Mnn5p complex, no gene assigned.
- KLMA 10710 M8 GNG G4[Golgi] => KLMA 10710 M8 GNG G4 mature[Golgi] in the Golgi. KLMA_10710_M8_GNG_G4 Mature, no gene assigned.
- KLMA_10710_mature => KLMA_10710_folding in the endoplasmic reticulum. KLMA_10710_M8_GNG_G4_mature_GLER3_final demand, no gene assigned.
- KLMA 10712 peptide => KLMA 10712 folding in the mitochondrion. KLMA_10712 folding into m, no gene assigned.
- KLMA 10712 folding => KLMA 10712 misfolding in the mitochondrion. KLMA_10712 Misfolding, no gene assigned.
- KLMA 10712 misfolding => KLMA 10712 subunit in the mitochondrion. KLMA_10712 Misfolding, no gene assigned.
- KLMA_10717_misf => KLMA_10717_misf_G1 in the endoplasmic reticulum. KLMA_10717_ERAD2B, no gene assigned.
- KLMA_10717_misf_G1 => KLMA_10717_misf_G2 in the endoplasmic reticulum. KLMA_10717_ER no real function3, no gene assigned.
- KLMA_10717_misf_G2 => KLMA_10717_misf_G3 in the endoplasmic reticulum. KLMA_10717_ER no real function4, no gene assigned.
- KLMA_10717_misf_G3 => KLMA_10717_misf_G4 in the endoplasmic reticulum. KLMA 10717 GPImisfoldII, no gene assigned.
- KLMA_10717_misf_G4 => KLMA_10717_misf_G5 in the endoplasmic reticulum. KLMA_10717_Survaliancecplx formation of misfoled protein_Yos9p_Hrd3p_Hrd1p_Usa1p_Der1p, no gene assigned.
- KLMA 10717 misf G6 => KLMA 10717 misfolding in the cytoplasm. KLMA 10717 ERAD sec Dsk2p Rad23p Uba1p complex, no gene assigned.
- KLMA 10717 misfolding => KLMA 10717 subunit in the cytoplasm. KLMA_10717_degradation_misfolding_c, no gene assigned.
- 180 ATP + 180 H2O + KLMA 10717 subunit => 180 H+ + 180 ADP + 180 phosphate + 20 L-glycine + 7 L-serine + L-glutamate + 6 L-glutamine + 3 L-aspartate + 16 L-alanine + 2 L-asparagine + 4 L-arginine + 7 L-threonine + 4 L-cysteine + 3 L-methionine + 20 L-leucine + 15 L-valine + 14 L-isoleucine + 3 L-lysine + 3 L-proline + 7 L-phenylalanine + 5 L-tyrosine in the cytoplasm. r_KLMA_10717_subunit_degradation, no gene assigned.
- KLMA_10717_misf => KLMA_10717_misf2 in the endoplasmic reticulum. KLMA_10717_cycle_accumulation, no gene assigned.
- KLMA_10717[Golgi] => KLMA 10717 mature[Golgi] in the Golgi. KLMA_10717 Mature, no gene assigned.
- KLMA_10739_misf => KLMA_10739_misf_G1 in the endoplasmic reticulum. KLMA_10739_ERAD2B, no gene assigned.
- KLMA_10739_misf_G1 => KLMA_10739_misf_G2 in the endoplasmic reticulum. KLMA_10739_ER no real function3, no gene assigned.
- KLMA_10739_misf_G2 => KLMA_10739_misf_G3 in the endoplasmic reticulum. KLMA_10739_ER no real function4, no gene assigned.
- KLMA_10739_misf_G3 => KLMA_10739_misf_G4 in the endoplasmic reticulum. KLMA 10739 GPImisfoldII, no gene assigned.
- KLMA_10739_misf_G4 => KLMA_10739_misf_G5 in the endoplasmic reticulum. KLMA_10739_Survaliancecplx formation of misfoled protein_Yos9p_Hrd3p_Hrd1p_Usa1p_Der1p, no gene assigned.
- KLMA 10739 misf G6 => KLMA 10739 misfolding in the cytoplasm. KLMA 10739 ERAD sec Dsk2p Rad23p Uba1p complex, no gene assigned.
- KLMA 10739 misfolding => KLMA 10739 subunit in the cytoplasm. KLMA_10739_degradation_misfolding_c, no gene assigned.
- 531 ATP + 531 H2O + KLMA 10739 subunit => 531 H+ + 531 ADP + 531 phosphate + 21 L-glycine + 26 L-serine + 29 L-glutamate + 11 L-glutamine + 24 L-aspartate + 27 L-alanine + 19 L-asparagine + 18 L-arginine + 19 L-threonine + 8 L-cysteine + 12 L-tryptophan + 12 L-methionine + 24 L-leucine + 27 L-valine + 17 L-isoleucine + 27 L-lysine + 25 L-proline + 10 L-histidine + 31 L-phenylalanine + 23 L-tyrosine in the cytoplasm. r_KLMA_10739_subunit_degradation, no gene assigned.
- KLMA_10739_misf => KLMA_10739_misf2 in the endoplasmic reticulum. KLMA_10739_cycle_accumulation, no gene assigned.
- KLMA_10739[Golgi] => KLMA 10739 mature[Golgi] in the Golgi. KLMA_10739 Mature, no gene assigned.
- KLMA 10739 mature[Golgi] => KLMA 10739 folding[Golgi] in the Golgi. KLMA 10739 mature transportFromGolgiToOthercompartment, no gene assigned.
- KLMA 10741 peptide => KLMA 10741 folding in the nucleus. KLMA_10741 folding into n, no gene assigned.
- KLMA 10741 folding => KLMA 10741 misfolding in the nucleus. KLMA_10741 Misfolding, no gene assigned.
- KLMA 10741 misfolding => KLMA 10741 subunit in the nucleus. KLMA_10741 Misfolding, no gene assigned.
- KLMA_10762_M9_misf => KLMA_10762_M9_misf_G1 in the endoplasmic reticulum. KLMA 10762 M9 ERAD2B, no gene assigned.
- KLMA_10762_M9_misf_G3 => KLMA_10762_M9_misf_G4 in the endoplasmic reticulum. KLMA 10762 M9 GPImisfoldII, no gene assigned.
- KLMA_10762_M9_misf_G4 => KLMA_10762_M9_misf_G5 in the endoplasmic reticulum. KLMA_10762_M9_Survaliancecplx formation of misfoled protein_Yos9p_Hrd3p_Hrd1p_Usa1p_Der1p, no gene assigned.
- KLMA 10762 misfolding => KLMA 10762 subunit in the cytoplasm. KLMA_10762_degradation_misfolding_c, no gene assigned.
- 326 ATP + 326 H2O + KLMA 10762 subunit => 326 H+ + 326 ADP + 326 phosphate + 6 L-glycine + 27 L-serine + 5 L-glutamate + 8 L-glutamine + 5 L-aspartate + 8 L-alanine + 9 L-asparagine + 7 L-arginine + 19 L-threonine + 5 L-cysteine + 6 L-tryptophan + 6 L-methionine + 36 L-leucine + 14 L-valine + 30 L-isoleucine + 11 L-lysine + 12 L-proline + 9 L-histidine + 14 L-phenylalanine + 15 L-tyrosine in the cytoplasm. r_KLMA_10762_subunit_degradation, no gene assigned.
- KLMA_10762_M9_misf => KLMA_10762_M9_misf2 in the endoplasmic reticulum. KLMA 10762 M9 cycle accumulation, no gene assigned.
- 2 GDP-alpha-D-mannose[Golgi] + KLMA 10762 M8[Golgi] => 2 GDP[Golgi] + KLMA 10762 M8 GNG G1[Golgi] in the Golgi. KLMA 10762 M8 GLNG Golgi N linked glycosylation I sec Och1p complex, no gene assigned.
- 2 GDP-alpha-D-mannose[Golgi] + KLMA 10762 M8 GNG G1[Golgi] => 2 GDP[Golgi] + KLMA 10762 M8 GNG G2[Golgi] in the Golgi. KLMA 10762 M8 GLNG Golgi N linked glycosylation II sec MPOLI complex, no gene assigned.
- 15.6 GDP-alpha-D-mannose[Golgi] + KLMA 10762 M8 GNG G2[Golgi] => 15.6 GDP[Golgi] + KLMA 10762 M8 GNG G3[Golgi] in the Golgi. KLMA 10762 M8 GLNG Golgi N linked glycosylation III sec MPoLII complex, no gene assigned.
- 2 GDP-alpha-D-mannose[Golgi] + KLMA 10762 M8 GNG G3[Golgi] => 2 GDP[Golgi] + KLMA 10762 M8 GNG G4[Golgi] in the Golgi. KLMA 10762 M8 GLNG Golgi N linked glycosylation II sec Mnn1p Mnn2p Mnn5p complex, no gene assigned.
- KLMA 10762 M8 GNG G4[Golgi] => KLMA 10762 M8 GNG G4 mature[Golgi] in the Golgi. KLMA_10762_M8_GNG_G4 Mature, no gene assigned.
- KLMA 10772 peptide => KLMA 10772 folding in the nucleus. KLMA_10772 folding into n, no gene assigned.
- KLMA 10772 folding => KLMA 10772 misfolding in the nucleus. KLMA_10772 Misfolding, no gene assigned.
- KLMA 10772 misfolding => KLMA 10772 subunit in the nucleus. KLMA_10772 Misfolding, no gene assigned.
- KLMA_10782_OG_M1_misf => KLMA_10782_OG_M1_misf_G1 in the endoplasmic reticulum. KLMA 10782 OG M1 ERAD2B, no gene assigned.
- KLMA_10782_OG_M1_misf_G1 => KLMA_10782_OG_M1_misf_G2 in the endoplasmic reticulum. KLMA_10782_OG_M1_ER no real function3, no gene assigned.
- KLMA_10782_OG_M1_misf_G2 => KLMA_10782_OG_M1_misf_G3 in the endoplasmic reticulum. KLMA_10782_OG_M1_ER no real function4, no gene assigned.
- KLMA_10782_OG_M1_misf_G3 => KLMA_10782_OG_M1_misf_G4 in the endoplasmic reticulum. KLMA 10782 OG M1 GPImisfoldII, no gene assigned.
- KLMA_10782_OG_M1_misf_G4 => KLMA_10782_OG_M1_misf_G5 in the endoplasmic reticulum. KLMA_10782_OG_M1_Survaliancecplx formation of misfoled protein_Yos9p_Hrd3p_Hrd1p_Usa1p_Der1p, no gene assigned.
- KLMA 10782 misfolding => KLMA 10782 subunit in the cytoplasm. KLMA_10782_degradation_misfolding_c, no gene assigned.
- 384 ATP + 384 H2O + KLMA 10782 subunit => 384 H+ + 384 ADP + 384 phosphate + 20 L-glycine + 20 L-serine + 16 L-glutamate + 8 L-glutamine + 8 L-aspartate + 14 L-alanine + 8 L-asparagine + 11 L-arginine + 18 L-threonine + 5 L-cysteine + 11 L-tryptophan + 7 L-methionine + 39 L-leucine + 13 L-valine + 26 L-isoleucine + 15 L-lysine + 9 L-proline + 7 L-histidine + 25 L-phenylalanine + 17 L-tyrosine in the cytoplasm. r_KLMA_10782_subunit_degradation, no gene assigned.
- KLMA_10782_OG_M1_misf => KLMA_10782_OG_M1_misf2 in the endoplasmic reticulum. KLMA 10782 OG M1 cycle accumulation, no gene assigned.
- 6 GDP-alpha-D-mannose[Golgi] + KLMA 10782 OG M1[Golgi] => 6 GDP[Golgi] + KLMA 10782 OG M1 GOG G1[Golgi] in the Golgi. KLMA 10782 OG M1 GLOG Golgi O linked manosylation I sec Kre2p ktr1p ktr3p complex, no gene assigned.
- 4 GDP-alpha-D-mannose[Golgi] + KLMA 10782 OG M1 GOG G1[Golgi] => 4 GDP[Golgi] + KLMA 10782 OG M1 GOG G2[Golgi] in the Golgi. KLMA 10782 OG M1 GLOG Golgi O linked manosylation II sec Mnn1p complex, no gene assigned.
- KLMA 10782 OG M1 GOG G2[Golgi] => KLMA 10782 OG M1 GOG G2 mature[Golgi] in the Golgi. KLMA_10782_OG_M1_GOG_G2 Mature, no gene assigned.
- PDI-ox + KLMA_10787_Kar2ATPcplx => PDI + KLMA_10787_DSB in the endoplasmic reticulum. KLMA_10787_DSB_PDI_II_PDI1_ERV2_Ero1p_complex Formation of folding complex with Kar2ATP and disulfide bond formation, no gene assigned.
- KLMA_10787_DSB_OG_M1_M9_misf_G3 => KLMA_10787_DSB_OG_M1_M9_misf_G4 in the endoplasmic reticulum. KLMA 10787 DSB OG M1 M9 GPImisfoldII, no gene assigned.
- KLMA_10787_DSB_OG_M1_M9_misf_G4 => KLMA_10787_DSB_OG_M1_M9_misf_G5 in the endoplasmic reticulum. KLMA_10787_DSB_OG_M1_M9_Survaliancecplx formation of misfoled protein_Yos9p_Hrd3p_Hrd1p_Usa1p_Der1p, no gene assigned.
- KLMA 10787 misfolding => KLMA 10787 subunit in the cytoplasm. KLMA_10787_degradation_misfolding_c, no gene assigned.
- 609 ATP + 609 H2O + KLMA 10787 subunit => 609 H+ + 609 ADP + 609 phosphate + 46 L-glycine + 27 L-serine + 36 L-glutamate + 10 L-glutamine + 24 L-aspartate + 32 L-alanine + 25 L-asparagine + 15 L-arginine + 30 L-threonine + 5 L-cysteine + 4 L-tryptophan + 9 L-methionine + 32 L-leucine + 43 L-valine + 30 L-isoleucine + 41 L-lysine + 13 L-proline + 10 L-histidine + 18 L-phenylalanine + 20 L-tyrosine in the cytoplasm. r_KLMA_10787_subunit_degradation, no gene assigned.
- 4 GDP-alpha-D-mannose[Golgi] + KLMA 10787 DSB OG M1 M8[Golgi] => 4 GDP[Golgi] + KLMA 10787 DSB OG M1 M8 GNG G1[Golgi] in the Golgi. KLMA 10787 DSB OG M1 M8 GLNG Golgi N linked glycosylation I sec Och1p complex, no gene assigned.
- 4 GDP-alpha-D-mannose[Golgi] + KLMA 10787 DSB OG M1 M8 GNG G1[Golgi] => 4 GDP[Golgi] + KLMA 10787 DSB OG M1 M8 GNG G2[Golgi] in the Golgi. KLMA 10787 DSB OG M1 M8 GLNG Golgi N linked glycosylation II sec MPOLI complex, no gene assigned.
- 31.2 GDP-alpha-D-mannose[Golgi] + KLMA 10787 DSB OG M1 M8 GNG G2[Golgi] => 31.2 GDP[Golgi] + KLMA 10787 DSB OG M1 M8 GNG G3[Golgi] in the Golgi. KLMA 10787 DSB OG M1 M8 GLNG Golgi N linked glycosylation III sec MPoLII complex, no gene assigned.
- 4 GDP-alpha-D-mannose[Golgi] + KLMA 10787 DSB OG M1 M8 GNG G3[Golgi] => 4 GDP[Golgi] + KLMA 10787 DSB OG M1 M8 GNG G4[Golgi] in the Golgi. KLMA 10787 DSB OG M1 M8 GLNG Golgi N linked glycosylation II sec Mnn1p Mnn2p Mnn5p complex, no gene assigned.
- 6 GDP-alpha-D-mannose[Golgi] + KLMA 10787 DSB OG M1 M8 GNG G4[Golgi] => 6 GDP[Golgi] + KLMA 10787 DSB OG M1 M8 GNG G4 GOG G1[Golgi] in the Golgi. KLMA 10787 DSB OG M1 M8 GNG G4 GLOG Golgi O linked manosylation I sec Kre2p ktr1p ktr3p complex, no gene assigned.
- 4 GDP-alpha-D-mannose[Golgi] + KLMA 10787 DSB OG M1 M8 GNG G4 GOG G1[Golgi] => 4 GDP[Golgi] + KLMA 10787 DSB OG M1 M8 GNG G4 GOG G2[Golgi] in the Golgi. KLMA 10787 DSB OG M1 M8 GNG G4 GLOG Golgi O linked manosylation II sec Mnn1p complex, no gene assigned.
- KLMA 10787 DSB OG M1 M8 GNG G4 GOG G2[Golgi] => KLMA 10787 DSB OG M1 M8 GNG G4 GOG G2 mature[Golgi] in the Golgi. KLMA_10787_DSB_OG_M1_M8_GNG_G4_GOG_G2 Mature, no gene assigned.
- KLMA_10788_misf => KLMA_10788_misf_G1 in the endoplasmic reticulum. KLMA_10788_ERAD2B, no gene assigned.
- KLMA_10788_misf_G1 => KLMA_10788_misf_G2 in the endoplasmic reticulum. KLMA_10788_ER no real function3, no gene assigned.
- KLMA_10788_misf_G2 => KLMA_10788_misf_G3 in the endoplasmic reticulum. KLMA_10788_ER no real function4, no gene assigned.
- KLMA_10788_misf_G3 => KLMA_10788_misf_G4 in the endoplasmic reticulum. KLMA 10788 GPImisfoldII, no gene assigned.
- KLMA_10788_misf_G4 => KLMA_10788_misf_G5 in the endoplasmic reticulum. KLMA_10788_Survaliancecplx formation of misfoled protein_Yos9p_Hrd3p_Hrd1p_Usa1p_Der1p, no gene assigned.
- KLMA 10788 misf G6 => KLMA 10788 misfolding in the cytoplasm. KLMA 10788 ERAD sec Dsk2p Rad23p Uba1p complex, no gene assigned.
- KLMA 10788 misfolding => KLMA 10788 subunit in the cytoplasm. KLMA_10788_degradation_misfolding_c, no gene assigned.
- 557 ATP + 557 H2O + KLMA 10788 subunit => 557 H+ + 557 ADP + 557 phosphate + 21 L-glycine + 28 L-serine + 13 L-glutamate + 13 L-glutamine + 11 L-aspartate + 27 L-alanine + 21 L-asparagine + 10 L-arginine + 28 L-threonine + 13 L-cysteine + 14 L-tryptophan + 16 L-methionine + 43 L-leucine + 26 L-valine + 49 L-isoleucine + 19 L-lysine + 15 L-proline + 6 L-histidine + 35 L-phenylalanine + 22 L-tyrosine in the cytoplasm. r_KLMA_10788_subunit_degradation, no gene assigned.
- KLMA_10788_misf => KLMA_10788_misf2 in the endoplasmic reticulum. KLMA_10788_cycle_accumulation, no gene assigned.
- KLMA_10788[Golgi] => KLMA 10788 mature[Golgi] in the Golgi. KLMA_10788 Mature, no gene assigned.
- KLMA_10789_misf => KLMA_10789_misf_G1 in the endoplasmic reticulum. KLMA_10789_ERAD2B, no gene assigned.
- KLMA_10789_misf_G1 => KLMA_10789_misf_G2 in the endoplasmic reticulum. KLMA_10789_ER no real function3, no gene assigned.
- KLMA_10789_misf_G2 => KLMA_10789_misf_G3 in the endoplasmic reticulum. KLMA_10789_ER no real function4, no gene assigned.
- KLMA_10789_misf_G3 => KLMA_10789_misf_G4 in the endoplasmic reticulum. KLMA 10789 GPImisfoldII, no gene assigned.
- KLMA_10789_misf_G4 => KLMA_10789_misf_G5 in the endoplasmic reticulum. KLMA_10789_Survaliancecplx formation of misfoled protein_Yos9p_Hrd3p_Hrd1p_Usa1p_Der1p, no gene assigned.
- KLMA 10789 misf G6 => KLMA 10789 misfolding in the cytoplasm. KLMA 10789 ERAD sec Dsk2p Rad23p Uba1p complex, no gene assigned.
- KLMA 10789 misfolding => KLMA 10789 subunit in the cytoplasm. KLMA_10789_degradation_misfolding_c, no gene assigned.
- 757 ATP + 757 H2O + KLMA 10789 subunit => 757 H+ + 757 ADP + 757 phosphate + 44 L-glycine + 52 L-serine + 25 L-glutamate + 14 L-glutamine + 14 L-aspartate + 41 L-alanine + 28 L-asparagine + 18 L-arginine + 35 L-threonine + 13 L-cysteine + 11 L-tryptophan + 17 L-methionine + 61 L-leucine + 44 L-valine + 47 L-isoleucine + 30 L-lysine + 32 L-proline + 8 L-histidine + 35 L-phenylalanine + 15 L-tyrosine in the cytoplasm. r_KLMA_10789_subunit_degradation, no gene assigned.
- KLMA_10789_misf => KLMA_10789_misf2 in the endoplasmic reticulum. KLMA_10789_cycle_accumulation, no gene assigned.
- KLMA_10789[Golgi] => KLMA 10789 mature[Golgi] in the Golgi. KLMA_10789 Mature, no gene assigned.
- KLMA_10794_peptide => KLMA_10794_folding in the mitochondrial membrane. KLMA_10794 folding into mm, no gene assigned.
- KLMA_10794_folding => KLMA_10794_misfolding in the mitochondrial membrane. KLMA_10794 Misfolding, no gene assigned.
- KLMA_10794_misfolding => KLMA_10794_subunit in the mitochondrial membrane. KLMA_10794 Misfolding, no gene assigned.
- KLMA 10797 peptide => KLMA 10797 folding in the mitochondrion. KLMA_10797 folding into m, no gene assigned.
- KLMA 10797 folding => KLMA 10797 misfolding in the mitochondrion. KLMA_10797 Misfolding, no gene assigned.
- KLMA 10797 misfolding => KLMA 10797 subunit in the mitochondrion. KLMA_10797 Misfolding, no gene assigned.
- KLMA 10804 peptide => KLMA 10804 folding in the mitochondrion. KLMA_10804 folding into m, no gene assigned.
- KLMA 10804 folding => KLMA 10804 misfolding in the mitochondrion. KLMA_10804 Misfolding, no gene assigned.
- KLMA 10804 misfolding => KLMA 10804 subunit in the mitochondrion. KLMA_10804 Misfolding, no gene assigned.
- KLMA 10807 peptide => KLMA 10807 folding in the mitochondrion. KLMA_10807 folding into m, no gene assigned.
- KLMA 10807 folding => KLMA 10807 misfolding in the mitochondrion. KLMA_10807 Misfolding, no gene assigned.
- KLMA 10807 misfolding => KLMA 10807 subunit in the mitochondrion. KLMA_10807 Misfolding, no gene assigned.
- KLMA_10811_M9_misf => KLMA_10811_M9_misf_G1 in the endoplasmic reticulum. KLMA 10811 M9 ERAD2B, no gene assigned.
- KLMA_10811_M9_misf_G3 => KLMA_10811_M9_misf_G4 in the endoplasmic reticulum. KLMA 10811 M9 GPImisfoldII, no gene assigned.
- KLMA_10811_M9_misf_G4 => KLMA_10811_M9_misf_G5 in the endoplasmic reticulum. KLMA 10811 M9 sec Cue1p Ubc6p Ubc7p Hrd1p Hrd3p Der1p complex, no gene assigned.
- KLMA_10811_M9_misf_G4 => KLMA_10811_M9_misf_G5 in the endoplasmic reticulum. KLMA 10811 M9 ERADM2 sec Cue1p Ubc6p Ubc7p Doa10p complex, no gene assigned.
- KLMA 10811 misfolding => KLMA 10811 subunit in the cytoplasm. KLMA_10811_degradation_misfolding_c, no gene assigned.
- 235 ATP + 235 H2O + KLMA 10811 subunit => 235 H+ + 235 ADP + 235 phosphate + 3 L-glycine + 10 L-serine + 16 L-glutamate + 13 L-glutamine + 9 L-aspartate + 11 L-alanine + 8 L-asparagine + 12 L-arginine + 4 L-threonine + 3 L-cysteine + 2 L-tryptophan + 3 L-methionine + 22 L-leucine + 14 L-valine + 13 L-isoleucine + 17 L-lysine + 5 L-proline + 2 L-histidine + 4 L-phenylalanine + 11 L-tyrosine in the cytoplasm. r_KLMA_10811_subunit_degradation, no gene assigned.
- KLMA_10811_M9_misf => KLMA_10811_M9_misf2 in the endoplasmic reticulum. KLMA 10811 M9 cycle accumulation, no gene assigned.
- 3 GDP-alpha-D-mannose[Golgi] + KLMA 10811 M8[Golgi] => 3 GDP[Golgi] + KLMA 10811 M8 GNG G1[Golgi] in the Golgi. KLMA 10811 M8 GLNG Golgi N linked glycosylation I sec Och1p complex, no gene assigned.
- 3 GDP-alpha-D-mannose[Golgi] + KLMA 10811 M8 GNG G1[Golgi] => 3 GDP[Golgi] + KLMA 10811 M8 GNG G2[Golgi] in the Golgi. KLMA 10811 M8 GLNG Golgi N linked glycosylation II sec MPOLI complex, no gene assigned.
- 23.4 GDP-alpha-D-mannose[Golgi] + KLMA 10811 M8 GNG G2[Golgi] => 23.4 GDP[Golgi] + KLMA 10811 M8 GNG G3[Golgi] in the Golgi. KLMA 10811 M8 GLNG Golgi N linked glycosylation III sec MPoLII complex, no gene assigned.
- 3 GDP-alpha-D-mannose[Golgi] + KLMA 10811 M8 GNG G3[Golgi] => 3 GDP[Golgi] + KLMA 10811 M8 GNG G4[Golgi] in the Golgi. KLMA 10811 M8 GLNG Golgi N linked glycosylation II sec Mnn1p Mnn2p Mnn5p complex, no gene assigned.
- KLMA 10811 M8 GNG G4[Golgi] => KLMA 10811 M8 GNG G4 mature[Golgi] in the Golgi. KLMA_10811_M8_GNG_G4 Mature, no gene assigned.
- KLMA_10811_mature => KLMA_10811_folding in the endoplasmic reticulum. KLMA_10811_M8_GNG_G4_mature_GLER3_final demand, no gene assigned.
- KLMA_10831_M9_misf => KLMA_10831_M9_misf_G1 in the endoplasmic reticulum. KLMA 10831 M9 ERAD2B, no gene assigned.
- KLMA_10831_M9_misf_G3 => KLMA_10831_M9_misf_G4 in the endoplasmic reticulum. KLMA 10831 M9 GPImisfoldII, no gene assigned.
- KLMA_10831_M9_misf_G4 => KLMA_10831_M9_misf_G5 in the endoplasmic reticulum. KLMA_10831_M9_Survaliancecplx formation of misfoled protein_Yos9p_Hrd3p_Hrd1p_Usa1p_Der1p, no gene assigned.
- KLMA 10831 misfolding => KLMA 10831 subunit in the cytoplasm. KLMA_10831_degradation_misfolding_c, no gene assigned.
- 683 ATP + 683 H2O + KLMA 10831 subunit => 683 H+ + 683 ADP + 683 phosphate + 23 L-glycine + 40 L-serine + 18 L-glutamate + 15 L-glutamine + 18 L-aspartate + 35 L-alanine + 29 L-asparagine + 17 L-arginine + 37 L-threonine + 7 L-cysteine + 12 L-tryptophan + 12 L-methionine + 55 L-leucine + 40 L-valine + 60 L-isoleucine + 31 L-lysine + 15 L-proline + 6 L-histidine + 32 L-phenylalanine + 25 L-tyrosine in the cytoplasm. r_KLMA_10831_subunit_degradation, no gene assigned.
- KLMA_10831_M9_misf => KLMA_10831_M9_misf2 in the endoplasmic reticulum. KLMA 10831 M9 cycle accumulation, no gene assigned.
- 5 GDP-alpha-D-mannose[Golgi] + KLMA 10831 M8[Golgi] => 5 GDP[Golgi] + KLMA 10831 M8 GNG G1[Golgi] in the Golgi. KLMA 10831 M8 GLNG Golgi N linked glycosylation I sec Och1p complex, no gene assigned.
- 5 GDP-alpha-D-mannose[Golgi] + KLMA 10831 M8 GNG G1[Golgi] => 5 GDP[Golgi] + KLMA 10831 M8 GNG G2[Golgi] in the Golgi. KLMA 10831 M8 GLNG Golgi N linked glycosylation II sec MPOLI complex, no gene assigned.
- 39 GDP-alpha-D-mannose[Golgi] + KLMA 10831 M8 GNG G2[Golgi] => 39 GDP[Golgi] + KLMA 10831 M8 GNG G3[Golgi] in the Golgi. KLMA 10831 M8 GLNG Golgi N linked glycosylation III sec MPoLII complex, no gene assigned.
- 5 GDP-alpha-D-mannose[Golgi] + KLMA 10831 M8 GNG G3[Golgi] => 5 GDP[Golgi] + KLMA 10831 M8 GNG G4[Golgi] in the Golgi. KLMA 10831 M8 GLNG Golgi N linked glycosylation II sec Mnn1p Mnn2p Mnn5p complex, no gene assigned.
- KLMA 10831 M8 GNG G4[Golgi] => KLMA 10831 M8 GNG G4 mature[Golgi] in the Golgi. KLMA_10831_M8_GNG_G4 Mature, no gene assigned.
- PDI-ox + KLMA_10834_Kar2ATPcplx => PDI + KLMA_10834_DSB in the endoplasmic reticulum. KLMA_10834_DSB_PDI_II_PDI1_ERV2_Ero1p_complex Formation of folding complex with Kar2ATP and disulfide bond formation, no gene assigned.
- KLMA_10834_DSB_M9_misf_G3 => KLMA_10834_DSB_M9_misf_G4 in the endoplasmic reticulum. KLMA 10834 DSB M9 GPImisfoldII, no gene assigned.
- KLMA_10834_DSB_M9_misf_G4 => KLMA_10834_DSB_M9_misf_G5 in the endoplasmic reticulum. KLMA_10834_DSB_M9_Survaliancecplx formation of misfoled protein_Yos9p_Hrd3p_Hrd1p_Usa1p_Der1p, no gene assigned.
- KLMA 10834 misfolding => KLMA 10834 subunit in the cytoplasm. KLMA_10834_degradation_misfolding_c, no gene assigned.
- 591 ATP + 591 H2O + KLMA 10834 subunit => 591 H+ + 591 ADP + 591 phosphate + 25 L-glycine + 51 L-serine + 34 L-glutamate + 17 L-glutamine + 21 L-aspartate + 26 L-alanine + 40 L-asparagine + 9 L-arginine + 24 L-threonine + 8 L-cysteine + 5 L-tryptophan + 6 L-methionine + 45 L-leucine + 20 L-valine + 15 L-isoleucine + 27 L-lysine + 15 L-proline + 12 L-histidine + 26 L-phenylalanine + 30 L-tyrosine in the cytoplasm. r_KLMA_10834_subunit_degradation, no gene assigned.
- 5 GDP-alpha-D-mannose[Golgi] + KLMA 10834 DSB M8[Golgi] => 5 GDP[Golgi] + KLMA 10834 DSB M8 GNG G1[Golgi] in the Golgi. KLMA 10834 DSB M8 GLNG Golgi N linked glycosylation I sec Och1p complex, no gene assigned.
- 5 GDP-alpha-D-mannose[Golgi] + KLMA 10834 DSB M8 GNG G1[Golgi] => 5 GDP[Golgi] + KLMA 10834 DSB M8 GNG G2[Golgi] in the Golgi. KLMA 10834 DSB M8 GLNG Golgi N linked glycosylation II sec MPOLI complex, no gene assigned.
- 39 GDP-alpha-D-mannose[Golgi] + KLMA 10834 DSB M8 GNG G2[Golgi] => 39 GDP[Golgi] + KLMA 10834 DSB M8 GNG G3[Golgi] in the Golgi. KLMA 10834 DSB M8 GLNG Golgi N linked glycosylation III sec MPoLII complex, no gene assigned.
- 5 GDP-alpha-D-mannose[Golgi] + KLMA 10834 DSB M8 GNG G3[Golgi] => 5 GDP[Golgi] + KLMA 10834 DSB M8 GNG G4[Golgi] in the Golgi. KLMA 10834 DSB M8 GLNG Golgi N linked glycosylation II sec Mnn1p Mnn2p Mnn5p complex, no gene assigned.
- KLMA 10834 DSB M8 GNG G4[Golgi] => KLMA 10834 DSB M8 GNG G4 mature[Golgi] in the Golgi. KLMA_10834_DSB_M8_GNG_G4 Mature, no gene assigned.
- KLMA_10836_misf => KLMA_10836_misf_G1 in the endoplasmic reticulum. KLMA_10836_ERAD2B, no gene assigned.
- KLMA_10836_misf_G1 => KLMA_10836_misf_G2 in the endoplasmic reticulum. KLMA_10836_ER no real function3, no gene assigned.
- KLMA_10836_misf_G2 => KLMA_10836_misf_G3 in the endoplasmic reticulum. KLMA_10836_ER no real function4, no gene assigned.
- KLMA_10836_misf_G3 => KLMA_10836_misf_G4 in the endoplasmic reticulum. KLMA 10836 GPImisfoldII, no gene assigned.
- KLMA_10836_misf_G4 => KLMA_10836_misf_G5 in the endoplasmic reticulum. KLMA_10836_Survaliancecplx formation of misfoled protein_Yos9p_Hrd3p_Hrd1p_Usa1p_Der1p, no gene assigned.
- KLMA 10836 misf G6 => KLMA 10836 misfolding in the cytoplasm. KLMA 10836 ERAD sec Dsk2p Rad23p Uba1p complex, no gene assigned.
- KLMA 10836 misfolding => KLMA 10836 subunit in the cytoplasm. KLMA_10836_degradation_misfolding_c, no gene assigned.
- 674 ATP + 674 H2O + KLMA 10836 subunit => 674 H+ + 674 ADP + 674 phosphate + 49 L-glycine + 45 L-serine + 19 L-glutamate + 7 L-glutamine + 13 L-aspartate + 50 L-alanine + 25 L-asparagine + 16 L-arginine + 30 L-threonine + 13 L-cysteine + 15 L-tryptophan + 19 L-methionine + 46 L-leucine + 38 L-valine + 34 L-isoleucine + 16 L-lysine + 16 L-proline + 8 L-histidine + 37 L-phenylalanine + 24 L-tyrosine in the cytoplasm. r_KLMA_10836_subunit_degradation, no gene assigned.
- KLMA_10836_misf => KLMA_10836_misf2 in the endoplasmic reticulum. KLMA_10836_cycle_accumulation, no gene assigned.
- KLMA_10836[Golgi] => KLMA 10836 mature[Golgi] in the Golgi. KLMA_10836 Mature, no gene assigned.
- KLMA_20004_misf => KLMA_20004_misf_G1 in the endoplasmic reticulum. KLMA_20004_ERAD2B, no gene assigned.
- KLMA_20004_misf_G1 => KLMA_20004_misf_G2 in the endoplasmic reticulum. KLMA_20004_ER no real function3, no gene assigned.
- KLMA_20004_misf_G2 => KLMA_20004_misf_G3 in the endoplasmic reticulum. KLMA_20004_ER no real function4, no gene assigned.
- KLMA_20004_misf_G3 => KLMA_20004_misf_G4 in the endoplasmic reticulum. KLMA 20004 GPImisfoldII, no gene assigned.
- KLMA_20004_misf_G4 => KLMA_20004_misf_G5 in the endoplasmic reticulum. KLMA_20004_Survaliancecplx formation of misfoled protein_Yos9p_Hrd3p_Hrd1p_Usa1p_Der1p, no gene assigned.
- KLMA 20004 misf G6 => KLMA 20004 misfolding in the cytoplasm. KLMA 20004 ERAD sec Dsk2p Rad23p Uba1p complex, no gene assigned.
- KLMA 20004 misfolding => KLMA 20004 subunit in the cytoplasm. KLMA_20004_degradation_misfolding_c, no gene assigned.
- 1030 ATP + 1030 H2O + KLMA 20004 subunit => 1030 H+ + 1030 ADP + 1030 phosphate + 47 L-glycine + 59 L-serine + 20 L-glutamate + 23 L-glutamine + 32 L-aspartate + 54 L-alanine + 44 L-asparagine + 21 L-arginine + 40 L-threonine + 11 L-cysteine + 25 L-tryptophan + 19 L-methionine + 66 L-leucine + 66 L-valine + 65 L-isoleucine + 40 L-lysine + 40 L-proline + 16 L-histidine + 61 L-phenylalanine + 45 L-tyrosine in the cytoplasm. r_KLMA_20004_subunit_degradation, no gene assigned.
- KLMA_20004_misf => KLMA_20004_misf2 in the endoplasmic reticulum. KLMA_20004_cycle_accumulation, no gene assigned.
- KLMA_20004[Golgi] => KLMA 20004 mature[Golgi] in the Golgi. KLMA_20004 Mature, no gene assigned.
- KLMA 20005 peptide => KLMA 20005 folding in the mitochondrion. KLMA_20005 folding into m, no gene assigned.
- KLMA 20005 folding => KLMA 20005 misfolding in the mitochondrion. KLMA_20005 Misfolding, no gene assigned.
- KLMA 20005 misfolding => KLMA 20005 subunit in the mitochondrion. KLMA_20005 Misfolding, no gene assigned.
- KLMA_20008_OG_M1_M9_misf => KLMA_20008_OG_M1_M9_misf_G1 in the endoplasmic reticulum. KLMA 20008 OG M1 M9 ERAD2B, no gene assigned.
- KLMA_20008_OG_M1_M9_misf_G3 => KLMA_20008_OG_M1_M9_misf_G4 in the endoplasmic reticulum. KLMA 20008 OG M1 M9 GPImisfoldII, no gene assigned.
- KLMA_20008_OG_M1_M9_misf_G4 => KLMA_20008_OG_M1_M9_misf_G5 in the endoplasmic reticulum. KLMA_20008_OG_M1_M9_Survaliancecplx formation of misfoled protein_Yos9p_Hrd3p_Hrd1p_Usa1p_Der1p, no gene assigned.
- KLMA 20008 misfolding => KLMA 20008 subunit in the cytoplasm. KLMA_20008_degradation_misfolding_c, no gene assigned.
- 934 ATP + 934 H2O + KLMA 20008 subunit => 934 H+ + 934 ADP + 934 phosphate + 38 L-glycine + 57 L-serine + 28 L-glutamate + 20 L-glutamine + 36 L-aspartate + 38 L-alanine + 36 L-asparagine + 42 L-arginine + 46 L-threonine + 13 L-cysteine + 22 L-tryptophan + 12 L-methionine + 62 L-leucine + 40 L-valine + 57 L-isoleucine + 43 L-lysine + 33 L-proline + 19 L-histidine + 37 L-phenylalanine + 41 L-tyrosine in the cytoplasm. r_KLMA_20008_subunit_degradation, no gene assigned.
- KLMA_20008_OG_M1_M9_misf => KLMA_20008_OG_M1_M9_misf2 in the endoplasmic reticulum. KLMA 20008 OG M1 M9 cycle accumulation, no gene assigned.
- 3 GDP-alpha-D-mannose[Golgi] + KLMA 20008 OG M1 M8[Golgi] => 3 GDP[Golgi] + KLMA 20008 OG M1 M8 GNG G1[Golgi] in the Golgi. KLMA 20008 OG M1 M8 GLNG Golgi N linked glycosylation I sec Och1p complex, no gene assigned.
- 3 GDP-alpha-D-mannose[Golgi] + KLMA 20008 OG M1 M8 GNG G1[Golgi] => 3 GDP[Golgi] + KLMA 20008 OG M1 M8 GNG G2[Golgi] in the Golgi. KLMA 20008 OG M1 M8 GLNG Golgi N linked glycosylation II sec MPOLI complex, no gene assigned.
- 23.4 GDP-alpha-D-mannose[Golgi] + KLMA 20008 OG M1 M8 GNG G2[Golgi] => 23.4 GDP[Golgi] + KLMA 20008 OG M1 M8 GNG G3[Golgi] in the Golgi. KLMA 20008 OG M1 M8 GLNG Golgi N linked glycosylation III sec MPoLII complex, no gene assigned.
- 3 GDP-alpha-D-mannose[Golgi] + KLMA 20008 OG M1 M8 GNG G3[Golgi] => 3 GDP[Golgi] + KLMA 20008 OG M1 M8 GNG G4[Golgi] in the Golgi. KLMA 20008 OG M1 M8 GLNG Golgi N linked glycosylation II sec Mnn1p Mnn2p Mnn5p complex, no gene assigned.
- 6 GDP-alpha-D-mannose[Golgi] + KLMA 20008 OG M1 M8 GNG G4[Golgi] => 6 GDP[Golgi] + KLMA 20008 OG M1 M8 GNG G4 GOG G1[Golgi] in the Golgi. KLMA 20008 OG M1 M8 GNG G4 GLOG Golgi O linked manosylation I sec Kre2p ktr1p ktr3p complex, no gene assigned.
- 4 GDP-alpha-D-mannose[Golgi] + KLMA 20008 OG M1 M8 GNG G4 GOG G1[Golgi] => 4 GDP[Golgi] + KLMA 20008 OG M1 M8 GNG G4 GOG G2[Golgi] in the Golgi. KLMA 20008 OG M1 M8 GNG G4 GLOG Golgi O linked manosylation II sec Mnn1p complex, no gene assigned.
- KLMA 20008 OG M1 M8 GNG G4 GOG G2[Golgi] => KLMA 20008 OG M1 M8 GNG G4 GOG G2 mature[Golgi] in the Golgi. KLMA_20008_OG_M1_M8_GNG_G4_GOG_G2 Mature, no gene assigned.
- KLMA_20009_misf => KLMA_20009_misf_G1 in the endoplasmic reticulum. KLMA_20009_ERAD2B, no gene assigned.
- KLMA_20009_misf_G1 => KLMA_20009_misf_G2 in the endoplasmic reticulum. KLMA_20009_ER no real function3, no gene assigned.
- KLMA_20009_misf_G2 => KLMA_20009_misf_G3 in the endoplasmic reticulum. KLMA_20009_ER no real function4, no gene assigned.
- KLMA_20009_misf_G3 => KLMA_20009_misf_G4 in the endoplasmic reticulum. KLMA 20009 GPImisfoldII, no gene assigned.
- KLMA_20009_misf_G4 => KLMA_20009_misf_G5 in the endoplasmic reticulum. KLMA_20009_Survaliancecplx formation of misfoled protein_Yos9p_Hrd3p_Hrd1p_Usa1p_Der1p, no gene assigned.
- KLMA 20009 misf G6 => KLMA 20009 misfolding in the cytoplasm. KLMA 20009 ERAD sec Dsk2p Rad23p Uba1p complex, no gene assigned.
- KLMA 20009 misfolding => KLMA 20009 subunit in the cytoplasm. KLMA_20009_degradation_misfolding_c, no gene assigned.
- 358 ATP + 358 H2O + KLMA 20009 subunit => 358 H+ + 358 ADP + 358 phosphate + 27 L-glycine + 19 L-serine + 13 L-glutamate + 9 L-glutamine + 8 L-aspartate + 25 L-alanine + 9 L-asparagine + 10 L-arginine + 22 L-threonine + L-cysteine + 5 L-tryptophan + 5 L-methionine + 29 L-leucine + 16 L-valine + 16 L-isoleucine + 9 L-lysine + 11 L-proline + 6 L-histidine + 30 L-phenylalanine + 7 L-tyrosine in the cytoplasm. r_KLMA_20009_subunit_degradation, no gene assigned.
- KLMA_20009_misf => KLMA_20009_misf2 in the endoplasmic reticulum. KLMA_20009_cycle_accumulation, no gene assigned.
- KLMA_20009[Golgi] => KLMA 20009 mature[Golgi] in the Golgi. KLMA_20009 Mature, no gene assigned.
- KLMA_20033_misf => KLMA_20033_misf_G1 in the endoplasmic reticulum. KLMA_20033_ERAD2B, no gene assigned.
- KLMA_20033_misf_G1 => KLMA_20033_misf_G2 in the endoplasmic reticulum. KLMA_20033_ER no real function3, no gene assigned.
- KLMA_20033_misf_G2 => KLMA_20033_misf_G3 in the endoplasmic reticulum. KLMA_20033_ER no real function4, no gene assigned.
- KLMA_20033_misf_G3 => KLMA_20033_misf_G4 in the endoplasmic reticulum. KLMA 20033 GPImisfoldII, no gene assigned.
- KLMA_20033_misf_G4 => KLMA_20033_misf_G5 in the endoplasmic reticulum. KLMA_20033_Survaliancecplx formation of misfoled protein_Yos9p_Hrd3p_Hrd1p_Usa1p_Der1p, no gene assigned.
- KLMA 20033 misf G6 => KLMA 20033 misfolding in the cytoplasm. KLMA 20033 ERAD sec Dsk2p Rad23p Uba1p complex, no gene assigned.
- KLMA 20033 misfolding => KLMA 20033 subunit in the cytoplasm. KLMA_20033_degradation_misfolding_c, no gene assigned.
- 639 ATP + 639 H2O + KLMA 20033 subunit => 639 H+ + 639 ADP + 639 phosphate + 38 L-glycine + 41 L-serine + 24 L-glutamate + 13 L-glutamine + 9 L-aspartate + 43 L-alanine + 17 L-asparagine + 26 L-arginine + 34 L-threonine + L-cysteine + 11 L-tryptophan + 14 L-methionine + 66 L-leucine + 32 L-valine + 23 L-isoleucine + 36 L-lysine + 21 L-proline + 9 L-histidine + 26 L-phenylalanine + 9 L-tyrosine in the cytoplasm. r_KLMA_20033_subunit_degradation, no gene assigned.
- KLMA_20033_misf => KLMA_20033_misf2 in the endoplasmic reticulum. KLMA_20033_cycle_accumulation, no gene assigned.
- KLMA_20033[Golgi] => KLMA 20033 mature[Golgi] in the Golgi. KLMA_20033 Mature, no gene assigned.
- KLMA 20043 peptide => KLMA 20043 folding in the mitochondrion. KLMA_20043 folding into m, no gene assigned.
- KLMA 20043 folding => KLMA 20043 misfolding in the mitochondrion. KLMA_20043 Misfolding, no gene assigned.
- KLMA 20043 misfolding => KLMA 20043 subunit in the mitochondrion. KLMA_20043 Misfolding, no gene assigned.